Xenobiotics metabolism in Escherichia coli KTE170
Subsystem of AGORA2 Escherichia coli KTE170, a genome-scale metabolic model of Escherichia coli KTE170, version 2.01. It holds 35 reactions and 42 genes.

1. 2-Aryl-2-methylmalonate carboxy-lyase
   2-Aryl-2-methylmalonate + H+ <-> 2-Arylpropionate + CO2  (cytosol)
   Genes: A31O_RS09015 or WP_001283461.1

2. alcophosphamide:NAD+ oxidoreductase
   Aldophosphamide + H+ + NADH <-> Alcophosphamide + NAD+  (cytosol)
   Genes: A31O_RS20215 or A31O_RS15405 or WP_000645191.1 or A31O_RS02715 or A31O_RS22900 or A31O_RS14225 or WP_001362455.1

3. 2-carboxybenzaldehyde dehydrogenase
   H2O + NAD+ + o-Formylbenzoic acid <-> 2 H+ + NADH + Phthalate  (cytosol)
   Genes: A31O_RS03695 or WP_001289182.1 or WP_000799946.1

4. Cyclohexylamine:oxygen oxidoreductase (deaminating)
   Cyclohexylamine + H2O + O2 -> Cyclohexanone + Hydrogen peroxide + Ammonium  (cytosol)
   Genes: A31O_RS08070 or WP_001094406.1

5. (1-Hydroxycyclohexan-1-yl)acetyl-CoA cyclohexanone-lyase
   (1-Hydroxycyclohexan-1-yl)acetyl-CoA <-> Acetyl-CoA + Cyclohexanone + H+  (cytosol)
   Genes: A31O_RS20095 or WP_001013499.1

6. cis-3-Chloro-2-propene-1-ol:NAD+ oxidoreductase
   cis-3-Chloro-2-propene-1-ol + NAD+ <-> cis-3-Chloroallyl aldehyde + H+ + NADH  (cytosol)
   Genes: A31O_RS15405 or WP_000645191.1 or A31O_RS20215 or A31O_RS02715 or A31O_RS22900 or A31O_RS14225 or WP_001362455.1

7. Cephalosporin-C acetylhdrolase
   Cephalosporin C + H2O <-> Acetate + Deacetylcephalosporin C + H+  (cytosol)
   Genes: WP_001309096.1

8. Malonyl-CoA:3,4-dichloroaniline N-malonyltransferase
   3,4-Dichloroaniline + Malonyl-CoA <-> N-(3,4-Dichlorophenyl)-malonamate + CoA  (cytosol)
   Genes: A31O_RS14320 or WP_000187915.1

9. Dichloromethane chloride-lyase (chloride-hydrolysing)
   Dichloromethane + H2O <-> 2 Hydrochloric Acid + formaldehyde  (cytosol)
   Genes: A31O_RS01590 or A31O_RS05450 or WP_000281696.1

10. formaldehyde:NAD+ oxidoreductase (mycothiol-formylating)
   formaldehyde + Mycothiol + NAD+ <-> H+ + NADH + S-Formylmycothiol  (cytosol)
   Genes: WP_001289182.1 or A31O_RS03695 or WP_000799946.1

11. 5,6-dihydro-5-fluorouracil amidohydrolase
   5,6-Dihydro-5-fluorouracil + H2O <-> alpha-Fluoro-beta-ureidopropionic acid + H+  (cytosol)
   Genes: A31O_RS23455 or A31O_RS24685

12. 5-deoxy-5-fluorocytidine aminohydrolase
   5-Deoxy-5-fluorocytidine + H2O + H+ <-> 5-Deoxy-5-fluorouridine + Ammonium  (cytosol)
   Genes: A31O_RS19250

13. N-Formimino-L-aspartate iminohydrolase
   H2O + N-Formimino-L-aspartate <-> N-Formyl-L-aspartate + Ammonium  (cytosol)
   Genes: A31O_RS19315

14. ATP:5-fluorodeoxyuridine 5-phosphotransferase
   5-Fluorodeoxyuridine + ATP <-> 5-Fluorodeoxyuridine monophosphate + ADP  (cytosol)
   Genes: WP_001173673.1

15. ATP:5-fluorouridine 5-phosphotransferase
   5-Fluorouridine + ATP <-> 5-Fluorouridine monophosphate + ADP  (cytosol)
   Genes: A31O_RS06960 or WP_000808352.1

16. 5-fluorouridine monophosphate:diphosphate phospho-alpha-D-ribosyl-transferase
   5-Fluorouracil + H+ + 5-Phospho-alpha-D-ribose 1-diphosphate <-> 5-Fluorouridine monophosphate + Diphosphate  (cytosol)
   Genes: A31O_RS09255 or WP_000334221.1

17. ATP:guanidinoethyyl-methyl-phosphate phosphotransferase
   ATP + Guanidinoethyl methyl phosphate <-> ADP + H+ + N-Phosphoguanidinoethyl methyl phosphate  (cytosol)
   Genes: A31O_RS08455 or WP_000529576.1

18. 4-Hydroxybenzoylformate carboxy-lyase
   4-Hydroxybenzoylformate + H+ <-> 4-Hydroxybenzaldehyde (iJN746) + CO2  (cytosol)
   Genes: A31O_RS12490

19. Trichloroethanol:NAD+ Oxidoreductase, EC 1.1.1.1
   Chloral Hydrate + H+ + NADH -> Trichloroethanol + H2O + NAD+  (cytosol)
   Genes: A31O_RS22900 or A31O_RS02715 or A31O_RS20215 or A31O_RS15405 or WP_000645191.1 or WP_001362455.1 or A31O_RS14225
   KEGG R07105

20. 4-Hydroxymethylsalicylaldehyde: NAD+ Oxidoreductase
   2-Hydroxy-4-hydroxymethyl-benzaldehyde + H2O + NAD+ <-> 4-Hydroxymethylsalicylate + 2 H+ + NADH  (cytosol)
   Genes: WP_000799946.1 or WP_001289182.1 or A31O_RS03695

21. 1-Hydroxy-2-naphthaldehyde: NAD+ Oxidoreductase
   1-Hydroxy-2-naphthaldehyde + H2O + NAD+ <-> 1-Hydroxy-2-naphthoate + 2 H+ + NADH  (cytosol)
   Genes: WP_000799946.1 or A31O_RS03695 or WP_001289182.1

22. 2-hydroxy-6-oxocyclohexane-1-carbonyl-CoA hydrolase (decyclizing)
   6-Oxo-2-hydroxycyclohexane-1-carboxyl-CoA + H2O <-> 3-Hydroxypimelyl-CoA + H+  (cytosol)
   Genes: WP_000425460.1 or WP_000419039.1 or A31O_RS20080 or A31O_RS10040

23. 4-hydroxy-5-phenyltetrahydro-1,3-oxazin-2-one:NAD+ oxidoreductase
   4-Hydroxy-5-phenyltetrahydro-1,3-oxazin-2-one + NAD+ <-> 5-Phenyl-1,3-oxazinane-2,4-dione + H+ + NADH  (cytosol)
   Genes: A31O_RS02715 or A31O_RS22900 or A31O_RS20215 or WP_000645191.1 or A31O_RS15405 or WP_001362455.1 or A31O_RS14225

24. 3-Isopropylbut-3-enoyl-CoA thioesterase
   3-Isopropylbut-3-enoyl-CoA + H2O <-> 3-Isopropylbut-3-enoic acid + CoA + 2 H+  (cytosol)
   Genes: WP_000425460.1 or WP_000419039.1 or A31O_RS10040 or A31O_RS20080

25. 2-Ketocyclohexane-1-carboxyl-CoA Hydrolase
   2-Oxocyclohexane-1-carbonyl-CoA + H2O <-> 2 H+ + Pimeloyl-CoA  (cytosol)
   Genes: WP_000425460.1 or WP_000419039.1 or A31O_RS20080 or A31O_RS10040

26. ATP:5-methyldeoxycytidine-5-phosphate phosphotransferase
   ATP + Deoxy-5-methylcytidylate <-> 5-Methyldeoxycytidine diphosphate + ADP  (cytosol)
   Genes: WP_000224573.1

27. 3-Methylsalicylaldehyde: NAD+ Oxidoreductase
   H2O + 2-Hydroxy-3-methylbenzaldehyde + NAD+ <-> 3-Methylsalicylate + 2 H+ + NADH  (cytosol)
   Genes: WP_001289182.1 or A31O_RS03695 or WP_000799946.1

28. 1-Naphthaldehyde: NAD+ Oxidoreductase
   1-Naphthaldehyde + H2O + NAD+ <-> alpha-Naphthoic acid + 2 H+ + NADH  (cytosol)
   Genes: A31O_RS03695 or WP_001289182.1 or WP_000799946.1

29. 2-Naphthaldehyde: NAD+ Oxidoreductase
   2-Naphthaldehyde + H2O + NAD+ <-> beta-Naphthoic acid + 2 H+ + NADH  (cytosol)
   Genes: A31O_RS03695 or WP_001289182.1 or WP_000799946.1

30. Penicillin hydrolase
   H2O + Penicillin <-> H+ + Penicilloic acid  (cytosol)
   Genes: A31O_RS24685 or A31O_RS23455

31. Penicillin G Hydrolase
   H2O + Penicillin G -> Benzylpenicilloic acid + H+  (cytosol)
   Genes: A31O_RS23455 or A31O_RS24685

32. 2-phenyl-1,3-propanediol monocarbamate:NAD+ oxidoreductase
   2-Phenyl-1,3-propanediol monocarbamate + NAD+ <-> 3-Carbamoyl-2-phenylpropionaldehyde + H+ + NADH  (cytosol)
   Genes: A31O_RS20215 or WP_000645191.1 or A31O_RS15405 or A31O_RS22900 or A31O_RS02715 or A31O_RS14225 or WP_001362455.1

33. trans-3-Chloro-2-propene-1-ol:NAD+ oxidoreductase
   NAD+ + trans-3-Chloro-2-propene-1-ol <-> H+ + NADH + trans-3-Chloroallyl aldehyde  (cytosol)
   Genes: WP_001362455.1 or A31O_RS14225 or A31O_RS22900 or A31O_RS02715 or A31O_RS20215 or A31O_RS15405 or WP_000645191.1

34. 6-thioinosine 5-monophosphate:NAD+ oxidoreductase
   6-Thioinosine 5-monophosphate + H2O + NAD+ <-> 6-Thioxanthine 5-monophosphate + H+ + NADH  (cytosol)
   Genes: WP_001296289.1

35. ATP:viomycin O-phosphotransferase
   ATP + Viomycin <-> ADP + H+ + O-Phosphoviomycin  (cytosol)
   Genes: A31O_RS23985 or WP_000002913.1